SRR9206140.asm1 (Gibbons-Lab/2021_microbiome_course_data): Reactions with no subsystem
Organism: an organism or community that the file does not name
44 reactions and 34 genes.

- NADH + Phenylacetaldehyde <=> NAD+ + Phenylethyl alcohol in the cytosol. Aryl alcohol dehydrogenase, encoded by k141_82_102.
- 3'-Phosphoadenylylselenate + Reduced thioredoxin => 2 H+ + Adenosine 3',5'-bisphosphate + Selenite + Oxidized thioredoxin in the cytosol. Phosphoadenylyl selenate reductase  thioredoxin, encoded by k141_128_166 or k141_69_15.
- 5-amino-1-(5-phospho-D-ribosyl)imidazole + S-Adenosyl-L-methionine => 4-Amino-2-methyl-5-phosphomethylpyrimidine + Carbon monoxide + 5'-Deoxyadenosine + Formate + H+ + L-Methionine in the cytosol. Phosphomethylpyrimidine synthase, encoded by k141_118_44.
- 4-Amino-2-methyl-5-phosphomethylpyrimidine + ATP => 2-Methyl-4-amino-5-hydroxymethylpyrimidine diphosphate + ADP + H+ in the cytosol. 4-amino-5-hydroxymethyl-2-methylpyrimidine 5-phosphotransferase (ATP), no gene assigned.
- 0.000223 10-Formyltetrahydrofolate + 0.513689 L-Alanine + 0.000223 S-Adenosyl-L-methionine + 0.295792 L-Arginine + 0.241055 L-Asparagine + 0.241055 L-Aspartate + 54.1248 ATP + 0.005205 Calcium + 0.005205 Chloride + 0.000576 CoA + 0.0001 Co2+ + 0.133508 CTP + 0.000709 Copper + 0.09158 L-Cysteine + 0.026166 DATP + 0.027017 DCTP + 0.027017 DGTP + 0.026166 DTTP + 0.000223 FAD + 0.006715 Fe2+ + 0.007808 Iron (Fe3+) + 0.26316 L-Glutamine + 0.26316 L-Glutamate + 0.612638 Glycine + 0.215096 GTP + 48.6015 H2O + 0.094738 L-Histidine + 0.290529 L-Isoleucine + 0.195193 Potassium + 0.450531 L-Leucine + 0.343161 L-Lysine + 0.153686 L-Methionine + 0.008675 Magnesium + 0.000223 5,10-Methylenetetrahydrofolate + 0.000691 Manganese + 0.0001 Menaquinol 8 + 0.001831 NAD+ + 0.000447 NADP+ + 0.185265 L-Phenylalanine + 0.221055 L-Proline + 0.000223 Pyridoxal 5'-phosphate + 0.000223 Riboflavin C17H20N4O6 + 0.215792 L-Serine + 0.004338 Sulfate + 0.000223 5,6,7,8-Tetrahydrofolate + 0.000223 Thiamine diphosphate + 0.253687 L-Threonine + 0.056843 L-Tryptophan + 0.137896 L-Tyrosine + 0.1 Undecaprenyl-diphospho-N-acetylmuramoyl-(N-acetylglucosamine)-L-ala-D-glu-meso-2,6-diaminopimeloyl-D-ala-D-ala + 0.144104 UTP + 0.423162 L-Valine + 0.000341 Zinc => 53.95 ADP + 53.95 H+ + 53.9457 Phosphate + 0.773903 Diphosphate in the cytosol. Biomass reaction, no gene assigned.
- Chorismate + Ammonia => Anthranilate + H2O + Pyruvate in the cytosol. Anthranilate synthase (NH3), encoded by k141_79_52 and k141_79_53.
- 2 H+ + Pyruvate + Thiamine diphosphate => 2-(alpha-Hydroxyethyl)thiamine diphosphate + CO2 in the cytosol. Pyruvate acetaldehydetransferase (decarboxylating), encoded by k141_54_7 and k141_80_12.
- 2-(alpha-Hydroxyethyl)thiamine diphosphate + 2-Oxobutanoate => (S)-2-Aceto-2-hydroxybutanoate + H+ + Thiamine diphosphate in the cytosol. 2-aceto-2-hydroxybutanoate synthase, encoded by k141_54_7 and k141_80_12.
- 2-(alpha-Hydroxyethyl)thiamine diphosphate <=> Acetaldehyde + Thiamine diphosphate in the cytosol. PDC, no gene assigned.
- 2-(alpha-Hydroxyethyl)thiamine diphosphate + Pyruvate => (S)-2-Acetolactate + H+ + Thiamine diphosphate in the cytosol. Acetolactate synthase, encoded by k141_54_7 and k141_80_12.
- 2 H+ + NADH + Ammonia + Pyruvate => L-Alanine + H2O + NAD+ in the cytosol. L-alanine dehydrogenase, encoded by k141_57_13.
- L-Aspartate + H2O + O2 => Hydrogen peroxide + H+ + Ammonia + Oxaloacetate in the cytosol. L-aspartate oxidase (deaminating; oxaloacetate), encoded by k141_46_23.
- 2 Hydrogen peroxide => 2 H2O + O2 in the periplasm. Catalase  periplasm, encoded by k141_53_96.
- ATP + Ammonia + UTP => ADP + CTP + H+ + Phosphate in the cytosol. CTP synthase (NH3), encoded by k141_136_1.
- N2-Formyl-N1-(5-phospho-D-ribosyl)glycinamide + 2 H+ + 5,6,7,8-Tetrahydrofolate => N1-(5-Phospho-D-ribosyl)glycinamide + H2O + 5,10-Methenyltetrahydrofolate in the cytosol. FGFT, encoded by k141_138_69 or k141_20_37.
- Flavodoxin (oxidized) - obsolete + H+ + NADPH => Flavodoxin (reduced) - obsolete + NADP+ in the cytosol. Flavodoxin reductase (NADPH) (EC 1.19.1.1), encoded by k141_79_68 or k141_98_29.
- D-Galactose <=> Alpha D galactose in the cytosol. Aldose 1 epimerase, encoded by k141_0_29.
- Alpha D galactose + ATP => ADP + Alpha-D-Galactose 1-phosphate + H+ in the cytosol. Galactokinase, encoded by k141_0_27.
- ATP + L-Glutamate + Ammonia => ADP + L-Glutamine + Phosphate in the cytosol. Glutamine synthetase, encoded by k141_79_40 or k141_85_16.
- ATP + L-Glutamate + TRNA (Glu) => AMP + L-Glutamyl-tRNA(Glu) + Diphosphate in the cytosol. Glutamyl tRNA synthetase, encoded by k141_92_8.
- L-Histidinol + NAD+ => 2 H+ + L-Histidinal + NADH in the cytosol. Histidinol dehydrogenase, encoded by k141_30_29.
- H2O + L-Histidinal + NAD+ => H+ + L-Histidine + NADH in the cytosol. Histidinal dehydrogenase, encoded by k141_30_29.
- 2-C-methyl-D-erythritol 2,4-cyclodiphosphate + 2 Reduced ferredoxin + H+ => 2 Oxidized ferredoxin + 1-hydroxy-2-methyl-2-(E)-butenyl 4-diphosphate + H2O in the cytosol. 2C-methyl-D-erythritol 2,4 cyclodiphosphate dehydratase (FRDX), encoded by k141_137_54.
- Hydrogen peroxide + H+ + NADH => 2 H2O + NAD+ in the cytosol. NADH peroxidase (EC 1.11.1.1), encoded by k141_137_27 or (k141_87_80 and k141_87_81).
- H+ + NADH + O2 => Hydrogen peroxide + NAD+ in the cytosol. NADH oxidase (EC 1.6.3.1, 1.6.3.3), encoded by k141_137_27.
- H+ + O-Succinylbenzoyl-CoA => 1,4-Dihydroxy-2-naphthoyl-CoA + H2O in the cytosol. Naphthoate synthase a, encoded by k141_45_58.
- 1,4-Dihydroxy-2-naphthoyl-CoA + H2O => CoA + 1,4-Dihydroxy-2-naphthoate + H+ in the cytosol. Naphthoate synthase b, no gene assigned.
- NAD+ + O-Phospho-4-hydroxy-L-threonine => 2-Amino-3-oxo-4-phosphonooxybutyrate + H+ + NADH in the cytosol. Pyrodoxine-5-phosphate synthase a, encoded by k141_83_118.
- 2-Amino-3-oxo-4-phosphonooxybutyrate + H+ => 3-Amino-2-oxopropyl phosphate + CO2 in the cytosol. Pyrodoxine-5-phosphate synthase b, no gene assigned.
- 3-Amino-2-oxopropyl phosphate + 1-deoxy-D-xylulose 5-phosphate <=> 2 H2O + H+ + Pyridoxine 5'-phosphate + Phosphate in the cytosol. Pyrodoxine-5-phosphate synthase c, encoded by k141_56_9.
- Farnesyl diphosphate + 4 Isopentenyl diphosphate => All-trans-Heptaprenyl diphosphate + 4 Diphosphate in the cytosol. Prenyl transferase, encoded by k141_1_13.
- C'-(3-Indolyl)-glycerol 3-phosphate => Glyceraldehyde 3-phosphate + Indole in the cytosol. Tryptophan synthase, encoded by k141_79_51 and k141_79_57.
- Indole + L-Serine <=> H2O + L-Tryptophan in the cytosol. Tryptophan synthase, encoded by k141_79_51 and k141_79_57.
- Indolepyruvate + L-Phenylalanine <=> Phenylpyruvate + L-Tryptophan in the cytosol. Aromatic amino acid aminotransferase phenylalanine, encoded by k141_24_31.
- 4-Methyl-2-oxopentanoate + L-Phenylalanine <=> L-Leucine + Phenylpyruvate in the cytosol. Aromatic amino acid aminotransferase phenylalanine, encoded by k141_24_31.
- 4-Methyl-2-oxopentanoate + L-Tryptophan <=> Indolepyruvate + L-Leucine in the cytosol. Aromatic amino acid aminotransferase tryptophan, encoded by k141_24_31.
- (S)-3-Methyl-2-oxopentanoate + L-Tryptophan <=> L-Isoleucine + Indolepyruvate in the cytosol. Aromatic amino acid aminotransferase tryptophan, encoded by k141_24_31.
- (S)-3-Methyl-2-oxopentanoate + L-Phenylalanine <=> L-Isoleucine + Phenylpyruvate in the cytosol. Aromatic amino acid aminotransferase phenylalanine, encoded by k141_24_31.
- (S)-3-Methyl-2-oxopentanoate + L-Tyrosine <=> 3-(4-Hydroxyphenyl)pyruvate + L-Isoleucine in the cytosol. Aromatic amino acid aminotransferase tyrosine, encoded by k141_24_31.
- 4-Methyl-2-oxopentanoate + L-Tyrosine <=> 3-(4-Hydroxyphenyl)pyruvate + L-Leucine in the cytosol. Aromatic amino acid aminotransferase tyrosine, encoded by k141_24_31.
- Phenylpyruvate + L-Tyrosine <=> 3-(4-Hydroxyphenyl)pyruvate + L-Phenylalanine in the cytosol. Aromatic amino acid aminotransferase tyrosine, encoded by k141_24_31.
- Indolepyruvate + L-Tyrosine <=> 3-(4-Hydroxyphenyl)pyruvate + L-Tryptophan in the cytosol. Aromatic amino acid aminotransferase tyrosine, encoded by k141_24_31.
- Glyoxylate + 2 H+ + NADH + Ammonia => Glycine + H2O + NAD+ in the cytosol. Glycine oxidoreductase (NADH), encoded by k141_57_13.
- Glycine + H2O + O2 => Glyoxylate + Hydrogen peroxide + H+ + Ammonia in the cytosol. Glycine oxidase, encoded by k141_118_45.

Genes: k141_82_102, k141_54_7, k141_80_12, k141_128_166, k141_69_15, k141_118_44, k141_57_13, k141_79_52, k141_79_53, k141_46_23, k141_53_96, k141_136_1, k141_138_69, k141_20_37, k141_79_68, k141_98_29, k141_0_27, k141_0_29, k141_79_40, k141_85_16, k141_92_8, k141_118_45, k141_30_29, k141_137_54, k141_137_27, k141_87_80, k141_87_81, k141_45_58, k141_83_118, k141_56_9, k141_1_13, k141_79_51, k141_79_57, k141_24_31